One subsystem of AGORA2 Bacteroides fragilis YCH46, a genome-scale metabolic model of Bacteroides fragilis YCH46, version 2.01: 18 reactions and 26 genes.

- S-Adenosyl-L-homocysteine + H2O <-> Adenosine + L-homocysteine in the cytosol. Adenosylhomocysteinase (EC 3.3.1.1), encoded by 6666666.58861.peg.4615.
- O-Acetyl-L-homoserine + Reduced thioredoxin + thiosulfate(2-) <-> Acetate + H+ + L-homocysteine + Sulfite + Oxidized thioredoxin in the cytosol. O-Acetyl-L-homoserine acetate-lyase (EC 2.5.1.49), encoded by 295405.11.peg.1373 or 6666666.58861.peg.3664 or 6666666.58861.peg.1046.
- O-Acetyl-L-serine + Reduced thioredoxin + thiosulfate(2-) <-> Acetate + L-cysteine + H+ + Sulfite + Oxidized thioredoxin in the cytosol. cysteine synthase (Thiosulfate) (EC 2.5.1.47), encoded by 6666666.58861.peg.3544 or 6666666.58861.peg.4713.
- L-cysteine + O-Succinyl-L-homoserine <-> L-cystathionine + H+ + Succinate in the cytosol. O-succinylhomoserine lyase reversible (EC 4.2.99.9), no gene assigned.
- L-cystathionine + H2O -> L-homocysteine + Ammonium + Pyruvate in the cytosol. cystathionine b-lyase (EC 4.4.1.8), encoded by 295405.11.2024_18.peg.
- L-homocysteine + L-serine -> L-cystathionine + H2O in the cytosol. Cystathionine Beta-Synthase (EC 4.2.1.22), encoded by 295405.11.3296_5.peg or 295405.11.4401_5.peg.
- 5-Methyltetrahydrofolate + L-homocysteine -> H+ + L-methionine + 5,6,7,8-Tetrahydrofolate in the cytosol. Methionine Synthase (EC 2.1.1.13), encoded by 295405.11.2998.peg or 295405.11.3066.peg.
- ATP + H2O + L-methionine -> S-Adenosyl-L-methionine + phosphate + Diphosphate in the cytosol. Methionine Adenosyltransferase (EC 2.5.1.6), encoded by 6666666.58861.peg.107.
- L-Methionine Sulfoxide + Reduced thioredoxin <-> H2O + L-methionine + Oxidized thioredoxin in the cytosol. L-methionine-S-oxide reductase, reversible (EC 1.8.4.13, 1.8.4.14), encoded by 6666666.58861.peg.3691.
- 5 Methyltetrahydropteroyltri L glutamate + L-homocysteine -> L-methionine + Tetrahydropteroyltri L glutamate in the cytosol. 5 methyltetrahydropteroyltriglutamate homocysteine S methyltransferase (EC 2.1.1.14), encoded by 295405.11.2584_20.peg.
- S-Adenosyl-L-homocysteine + H2O <-> Adenine + S-Ribosyl-L-homocysteine in the cytosol. S-adenosylhomocysteine nucleosidase reversible (EC 3.2.2.9), encoded by 6666666.58861.peg.3716 and 6666666.58861.peg.3716.
- O-Acetyl-L-homoserine + Hydrogen sulfide -> Acetate + H+ + L-homocysteine in the cytosol. O-acetylhomoserine (thiol)-lyase (EC 2.5.1.49), encoded by 295405.11.1373.peg or 295405.11.989.peg.
- L-homoserine + Succinyl-CoA -> CoA + O-Succinyl-L-homoserine in the cytosol. homoserine O-succinyltransferase (EC 2.3.1.46), encoded by 295405.11.617.peg.
- Hydrogen sulfide + O-Succinyl-L-homoserine -> H+ + L-homocysteine + Succinate in the cytosol. O-succinylhomoserine lyase (H2S), irreversible (EC 4.2.99.9), encoded by 6666666.58861.peg.3664 or 6666666.58861.peg.1046 or 6666666.58861.peg.1464.
- H2O + O-Succinyl-L-homoserine -> 2-Oxobutanoate + H+ + Ammonium + Succinate in the cytosol. O-succinylhomoserine lyase (elimination), no gene assigned.
- Acetyl-CoA + L-serine -> O-Acetyl-L-serine + CoA in the cytosol. Serine acetyltransferase (EC 2.3.1.30), encoded by 295405.11.126_1.peg or 295405.11.1400_2.peg or 295405.11.2701_1.peg or 295405.11.4146_4.peg or 295405.11.663_4.peg or 295405.11.826_2.peg.
- O-Acetyl-L-serine + Hydrogen sulfide -> Acetate + L-cysteine + H+ in the cytosol. cysteine synthase (EC 2.5.1.47), encoded by 295405.11.3296_5.peg or 295405.11.4401_5.peg.
- L-serine -> Ammonium + Pyruvate in the cytosol. L-Serine Ammonia-Lyase Ec:4.3.1.17, encoded by 6666666.58861.peg.1322.

Genes: 6666666.58861.peg.4615, 6666666.58861.peg.3716, 295405.11.1373.peg, 295405.11.989.peg, 295405.11.peg.1373, 6666666.58861.peg.3664, 6666666.58861.peg.1046, 295405.11.3296_5.peg, 295405.11.4401_5.peg, 6666666.58861.peg.3544, 6666666.58861.peg.4713, 295405.11.2024_18.peg, 295405.11.617.peg, 6666666.58861.peg.107, 295405.11.2998.peg, 295405.11.3066.peg, 6666666.58861.peg.3691, 295405.11.2584_20.peg, 295405.11.126_1.peg, 295405.11.1400_2.peg, 295405.11.2701_1.peg, 295405.11.4146_4.peg, 295405.11.663_4.peg, 295405.11.826_2.peg, 6666666.58861.peg.1464, 6666666.58861.peg.1322

Subsystem: Methionine and cysteine metabolism